Alternate Carbon and Nitrogen source, Nucleotide Metabolism in an organism or community that the file does not name
Subsystem of 459_or_mb1_mdr_rdr_dp_mb2_lib_bz_fix (JorgeAEP/JorgeEspejel_MasterThesis), a genome-scale metabolic model of an organism or community that the file does not name. It holds 4 reactions and 3 genes.
The model file names no subsystems; reactions are grouped by the subsystem or pathway that their identifiers have in BiGG, VMH, KEGG or MetaCyc, so a group may be only a fragment of its pathway.

reaction | equation | compartment | EC | gene rule | PMID
Beta ureidopropionase | 3-Ureidoisobutyrate + H2O + 2 H+ → L-3-Amino-isobutanoate + CO2 + Ammonium | cytosol | - | FOINLA_06283 | -
Urate oxidase | H2O + O2 + Urate → 5-Hydroxyisourate + Hydrogen peroxide + H+ | cytosol | 1.7.3.3 | - | -
Hydroxyisourate hydrolase | 5-Hydroxyisourate + H2O ⇌ 5-Hydroxy-2-oxo-4-ureido-2,5-dihydro-1H-imidazole-5-carboxylate | cytosol | 3.5.2.17 | FOINLA_05403 | -
5-Hydroxy-2-oxo-4-ureido-2,5-dihydro-1H-imidazole-5-carboxylate decarboxylase, spontaneous | 5-Hydroxy-2-oxo-4-ureido-2,5-dihydro-1H-imidazole-5-carboxylate + H+ → Allantoin + CO2 | cytosol | - | FOINLA_05406 | -

Genes: FOINLA_05406, FOINLA_06283, FOINLA_05403